One subsystem of bin51.fa_assembly.RAST.mdl (vicru93/Community-scale-metabolic-modelling-in-AD), a genome-scale metabolic model of an organism or community that the file does not name: 10 reactions and 16 genes.
The model file names no subsystems; reactions are grouped by the subsystem or pathway that their identifiers have in BiGG, VMH, KEGG or MetaCyc, so a group may be only a fragment of its pathway.

- 2-Oxoglutarate + L-histidinol-phosphate <=> L-Glutamate + imidazole acetol-phosphate in the cytosol. 5-Amino-2-oxopentanoate:2-oxoglutarate aminotransferase (EC 2.6.1.9), encoded by bin51.fa_assembly.RAST.CDS.1951_mRNA and bin51.fa_assembly.RAST.CDS.1951. Rhea 23747; KEGG R03243; MetaNetX MNXR95852.
- ATP + PRPP => PPi + H+ + Phosphoribosyl-ATP in the cytosol. 1-(5-phospho-D-ribosyl)-ATP:diphosphate phospho-alpha-D-ribosyl-transferase (EC 2.4.2.17), encoded by bin51.fa_assembly.RAST.CDS.1949. Rhea 18476; KEGG R01071; MetaNetX MNXR139023, MNXR96132.
- H2O + Phosphoribosyl-ATP => PPi + 2 H+ + Phosphoribosyl-AMP in the cytosol. Phosphoribosyl-ATP pyrophosphohydrolase (EC 3.6.1.31), encoded by bin51.fa_assembly.RAST.CDS.1956. Rhea 22831, 22829; KEGG R04035; MetaNetX MNXR139237, MNXR103155.
- H2O + Phosphoribosyl-AMP <=> phosphoribosylformiminoaicar-phosphate in the cytosol. 1-(5-phospho-D-ribosyl)-AMP 1,6-hydrolase (EC 3.5.4.19), encoded by bin51.fa_assembly.RAST.CDS.1956. Rhea 20050, 20052; KEGG R04037; MetaNetX MNXR103154.
- H+ + phosphoribosylformiminoaicar-phosphate <=> phosphoribulosylformimino-AICAR-phosphate in the cytosol. N-(5'-Phospho-D-ribosylformimino)-5-amino-1- (5''-phospho-D-ribosyl)-4-imidazolecarboxamide ketol-isomerase (EC 5.3.1.16), encoded by bin51.fa_assembly.RAST.CDS.1954 and bin51.fa_assembly.RAST.CDS.1954_mRNA. Rhea 15470, 15472; KEGG R04640; MetaNetX MNXR103169.
- L-Glutamine + phosphoribulosylformimino-AICAR-phosphate => L-Glutamate + 2 H+ + D-erythro-imidazol-glycerol-phosphate + AICAR in the cytosol. Imidazole-glycerol-3-phosphate synthase (EC 4.3.2.10, 2.4.2.-, 4.1.3.-), encoded by bin51.fa_assembly.RAST.CDS.1953 and bin51.fa_assembly.RAST.CDS.1955 and bin51.fa_assembly.RAST.CDS.1955_mRNA and bin51.fa_assembly.RAST.CDS.1953_mRNA. Rhea 24795, 24796; KEGG R04558; MetaNetX MNXR100811.
- D-erythro-imidazol-glycerol-phosphate => H2O + imidazole acetol-phosphate in the cytosol. D-erythro-1-(Imidazol-4-yl)glycerol 3-phosphate hydro-lyase (EC 4.2.1.19), encoded by bin51.fa_assembly.RAST.CDS.1952 and bin51.fa_assembly.RAST.CDS.1952_mRNA. Rhea 11043, 11041; KEGG R03457; MetaNetX MNXR100813.
- H2O + L-histidinol-phosphate => Phosphate + L-Histidinol in the cytosol. L-Histidinol-phosphate phosphohydrolase (EC 3.1.3.15), encoded by bin51.fa_assembly.RAST.CDS.610 and bin51.fa_assembly.RAST.CDS.610_mRNA. Rhea 14466, 14468; KEGG R03013; MetaNetX MNXR100642.
- NAD + L-Histidinol <=> NADH + H+ + L-Histidinal in the cytosol. L-Histidinol:NAD+ oxidoreductase (EC 1.1.1.23), encoded by bin51.fa_assembly.RAST.CDS.1950_mRNA and bin51.fa_assembly.RAST.CDS.1950. Rhea 33802, 33800; KEGG R03012; MetaNetX MNXR107887.
- H2O + NAD + L-Histidinal => NADH + 2 H+ + L-Histidine in the cytosol. L-Histidinal:NAD+ oxidoreductase (EC 1.1.1.23), encoded by bin51.fa_assembly.RAST.CDS.1950_mRNA and bin51.fa_assembly.RAST.CDS.1950. Rhea 33804, 33806; KEGG R01163; MetaNetX MNXR106847.

Genes: bin51.fa_assembly.RAST.CDS.1951_mRNA, bin51.fa_assembly.RAST.CDS.1951, bin51.fa_assembly.RAST.CDS.1949, bin51.fa_assembly.RAST.CDS.610, bin51.fa_assembly.RAST.CDS.610_mRNA, bin51.fa_assembly.RAST.CDS.1950_mRNA, bin51.fa_assembly.RAST.CDS.1950, bin51.fa_assembly.RAST.CDS.1956, bin51.fa_assembly.RAST.CDS.1954, bin51.fa_assembly.RAST.CDS.1954_mRNA, bin51.fa_assembly.RAST.CDS.1953, bin51.fa_assembly.RAST.CDS.1955, bin51.fa_assembly.RAST.CDS.1955_mRNA, bin51.fa_assembly.RAST.CDS.1953_mRNA, bin51.fa_assembly.RAST.CDS.1952, bin51.fa_assembly.RAST.CDS.1952_mRNA

Subsystem: Histidine metabolism